Mesoaciditoga (asaldivar93/cobra): Reactions with no subsystem (part 4 of 5)
Organism: an organism or community that the file does not name
1022 reactions and 2363 genes.

reaction | equation | compartment | EC | gene rule | PMID
_NAG1P_URIDYLTRANS_RXN_Mega | UTP + 1-(N-acetyl-alpha-D-glucosamine) phosphate + PROTON cy <-> UDP-N-acetyl-D-glucosamine + Diphosphate | cytosol | - | YDL103C or G-10033 or G-14920 or AT2G35020 or G-58749 or EG11198 | -
_UDPGLCNACEPIM_RXN_Mega | UDP-N-acetyl-D-glucosamine <-> LFTYTUAZOPRMMI-ZYQOOJPVSA-L | cytosol | - | BSU35660 or G-44666 or G-44682 or EG11451 | -
_231157_RXN_Mega | Acetyl-CoA + D-Glucosamine 1-phosphate <-> 1-(N-acetyl-alpha-D-glucosamine) phosphate + CoA + PROTON cy | cytosol | - | G-58749 or EG11198 | -
_RXN0_4621_Mega | (2R)-2-{[(1R,2S,3R,4R,5R)-4-(acetylamino)-2-hydroxy-6,8-dioxabicyclo[3.2.1]oct-3-yl]oxy}propanoic acid + ATP + H2O <-> PROTON cy + N-acetylmuramate 6-phosphate + ADP | cytosol | - | G-55107 or G6880 | -
_RXN0_4641_Mega | N-acetylmuramate 6-phosphate + H2O -> N-Acetyl-D-glucosamine 6-phosphate + D-Lactate | cytosol | - | G7263 | -
_NAG6PDEACET_RXN_Mega | N-Acetyl-D-glucosamine 6-phosphate + H2O -> D-Glucosamine 6-phosphate + Acetate | cytosol | - | G-9982 or G-14699 or EG10632 | -
_54210_RXN_Mega | D-Glucosamine 6-phosphate <-> D-Glucosamine 1-phosphate | cytosol | - | EG11553 or G-58750 or G-12601 | -
_L_GLN_FRUCT_6_P_AMINOTRANS_RXN_Mega | Beta-D-Fructose 6-phosphate + L-Glutamine <-> D-Glucosamine 6-phosphate + L-Glutamate | cytosol | - | G-10016 or HS09974 or G-10018 or G-12599 or G-12600 or G-14914 or AT3G24090 or G-58748 or EG10382 | -
_GLUTAMINESYN_RXN_Mega | Ammonia + L-Glutamate + ATP -> PROTON cy + L-Glutamine + ADP + Phosphate | cytosol | - | AT5G37600 or AT1G66200 or AT3G17820 or AT5G16570 or AT5G35630 or YPR035W or HS06066 or G-10006 or G-10248 or SYNPCC7942_2156 or SYNPCC7942_2296 or SYNPCC7942_0169 or G-14574 or EG10383 | -
_CARBPSYN_RXN_Mega | 2 ATP + L-Glutamine + Bicarbonate + H2O -> 2 ADP + Carbamoyl phosphate + L-Glutamate + 2 PROTON cy + Phosphate | cytosol | - | EG10135 or EG10134 or YOR303W or YJR109C or YJL130C or BSU15510 or BSU15520 or HS01483 or G-297 or G-296 | -
_RXN_14196_Mega | Carbamoyl phosphate + ADP <-> Carbamate + ATP | cytosol | - | G-44130 or G-150 | -
_RXN0_5222_Mega | Carbamate + 2 PROTON cy -> Ammonia + CO2 | cytosol | - | G-14985 | -
_PABASYN_RXN_Mega | Chorismate + L-Glutamine <-> 4-amino-4-deoxychorismate + L-Glutamate | cytosol | - | G-58846 or G-12101 or AT2G28880 or G-12529 or EG10682 or EG10683 | -
_ADCLY_RXN_Mega | 4-amino-4-deoxychorismate -> PROTON cy + 4-Aminobenzoate + Pyruvate | cytosol | - | G-6741 or AT5G57850 or G-27137 or G-27138 or EG11493 | -
_RXN0_2142_Mega | a (5Z)-3-oxo-dodec-5-enoyl-[acp] + NADPH + PROTON cy <-> a (3R)-hydroxy cis delta5-dodecenoyl-[acp] + NADP+ | cytosol | - | EG11318 | -
_RXN0_2144_Mega | a (3R)-hydroxy cis delta5-dodecenoyl-[acp] <-> H2O + Trans-D3-cis-D5-dodecenoyl-ACPs | cytosol | - | EG11284 | -
_RXN0_2145_Mega | Trans-D3-cis-D5-dodecenoyl-ACPs + NADH + PROTON cy <-> NAD+ + Cis-dodec-5-enoyl-[acyl-carrier protein] (n-C12:1) | cytosol | - | EG11528 | -
_FERREDOXIN__NITRITE_REDUCTASE_RXN_Mega | Nitrite + 8 PROTON cy + 6 Reduced ferredoxin -> Ammonia + 6 Oxidized ferredoxin + 2 H2O | cytosol | - | SYNPCC7942_1240 | -
_1772_RXN_Mega | Nitrate + 2 PROTON cy + 2 Reduced ferredoxin -> Nitrite + 2 Oxidized ferredoxin + H2O | cytosol | - | G-10230 or G-10231 | -
_RXN1G_4355_Mega | ATP + 3'-phosphoadenosine 5'-{3-[(3R)-3-hydroxy-2,2-dimethyl-4-oxo-4-{[3-({2-[(hexacosanoyl)sulfanyl]ethyl}amino)-3-oxopropyl]amino}butyl] dihydrogen diphosphate} + Bicarbonate <-> 2-carboxyhexacosanoyl-CoA + ADP + Phosphate + PROTON cy | cytosol | - | G185E-8095 or G185E-7554 | -
_RXN1G_296_Mega | CPD1G-360 + 2-carboxyhexacosanoyl-CoA + PKS13 <-> 3-oxo-C86-cis-keto-mycolate-pks13 + CO2 + CoA + AMP | cytosol | - | - | -
_RXN1G_1529_Mega | 3-oxo-C86-cis-keto-mycolate-pks13 + A(H2) <-> C86-cis-keto-mycolate-pks13 + A | cytosol | - | G185E-6745 | -
_RXN_9228_Mega | 2-methoxy-3-methyl-6-all-trans-heptaprenyl-1,4-benzoquinol + O2 + A(H2) <-> 2-heptaprenyl-3-methyl-5-hydroxy-6-methoxy-1,4-benzoquinol + H2O + A | cytosol | - | - | -
_RXN_9243_Mega | 2-methoxy-3-methyl-6-all-trans-nonaprenyl-1,4-benzoquinol + O2 + A(H2) <-> 3-demethylubiquinol-9 + H2O + A | cytosol | - | G-10591 or G-10592 | -
_RXN_9236_Mega | 2-decaprenyl-6-methoxy-3-methyl-1,4-benzoquinol + O2 + A(H2) <-> 2-decaprenyl-5-hydroxy-6-methoxy-3-methyl-1,4-benzoquinol + H2O + A | cytosol | - | HS09521 or G-55031 | -
_RXN_12104_Mega | an epoxyqueuosine at position 34 of a tRNA containing GUN anticodon + A(H2) <-> a queuosine34 in tRNA + A + H2O | cytosol | - | G12WB-675 or HP0100 or G7843 | -
_OCTAPRENYL_METHYL_METHOXY_BENZOQ_OH_RXN_Mega | 2-Octaprenyl-3-methyl-6-methoxy- 1,4-benzoquinol + O2 + A(H2) <-> 2-Octaprenyl-3-methyl-5-hydroxy-6-methoxy-1,4-benzoquinol + H2O + A | cytosol | - | G-55024 or G6365 | -
_RXN_15339_Mega | a trans-delta20-39-hydroxy-40-methyl-C60:1-[acp] + A <-> a trans-delta20-39-oxo-40-methyl-C60:1-[acp] + A(H2) | cytosol | - | G185E-4279 | -
_RXN_15338_Mega | a cis-delta21-39-hydroxy-40-methyl-C59:1-[acp] + A <-> a cis-delta21-39-oxo-40-methyl-C59:1-[acp] + A(H2) | cytosol | - | G185E-4279 | -
_RXN1G_1530_Mega | 3-oxo-C87-trans-keto-mycolate-pks13 + A(H2) <-> C87-trans-keto-mycolate-pks13 + A | cytosol | - | G185E-6745 | -
_RXN1G_1528_Mega | 3-oxo-C86-trans-methoxy-mycolate-pks13 + A(H2) <-> C86-trans-methoxy-mycolate-pks13 + A | cytosol | - | G185E-6745 | -
_RXN1G_1527_Mega | 3-oxo-C85-cis-methoxy-mycolate-pks13 + A(H2) <-> C85-cis-methoxy-mycolate-pks13 + A | cytosol | - | G185E-6745 | -
_RXN1G_1486_Mega | 3-oxo-C78-alpha-mycolate-pks13 + A(H2) <-> C78-alpha-mycolate-pks13 + A | cytosol | - | G185E-6745 | -
_RXN1G_288_Mega | C78-alpha-mycolate-pks13 + CPD1G-69 <-> 6-O-mycolyl-beta-D-mannopyranosyl-1-phosphoheptaprenol + PKS13 | cytosol | - | G185E-8098 | -
_RXN1G_807_Mega | 6-O-mycolyl-beta-D-mannopyranosyl-1-phosphoheptaprenol + Alpha,alpha'-Trehalose 6-phosphate <-> 6'-O-mycolyltrehalose-6'phosphate + CPD1G-69 | cytosol | - | G185E-5399 | -
_RXN1G_811_Mega | 6-O-trans-keto-mycolyl-beta-D-mannopyranosyl-1-phosphoheptaprenol + Alpha,alpha'-Trehalose 6-phosphate <-> 6-O-trans-keto-mycolyl-trehalose 6-phosphate + CPD1G-69 | cytosol | - | G185E-5399 | -
_RXN1G_810_Mega | 6-O-cis-keto-mycolyl-beta-D-mannopyranosyl-1-phosphoheptaprenol + Alpha,alpha'-Trehalose 6-phosphate <-> 6-O-cis-keto-mycolyl-trehalose 6-phosphate + CPD1G-69 | cytosol | - | G185E-5399 | -
_RXN1G_809_Mega | 6-O-trans-methoxy-mycolyl-beta-D-mannopyranosyl-1-phosphoheptaprenol + Alpha,alpha'-Trehalose 6-phosphate <-> 6-O-trans-methoxy-mycolyl-trehalose 6-phosphate + CPD1G-69 | cytosol | - | G185E-5399 | -
_RXN1G_808_Mega | 6-O-cis-methoxy-mycolyl-beta-D-mannopyranosyl-1-phosphoheptaprenol + Alpha,alpha'-Trehalose 6-phosphate <-> 6-O-cis-methoxy-mycolyl-trehalose 6-phosphate + CPD1G-69 | cytosol | - | G185E-5399 | -
_RXN1G_292_Mega | C87-trans-keto-mycolate-pks13 + CPD1G-69 <-> 6-O-trans-keto-mycolyl-beta-D-mannopyranosyl-1-phosphoheptaprenol + PKS13 | cytosol | - | G185E-8098 | -
_RXN1G_291_Mega | C86-cis-keto-mycolate-pks13 + CPD1G-69 <-> 6-O-cis-keto-mycolyl-beta-D-mannopyranosyl-1-phosphoheptaprenol + PKS13 | cytosol | - | G185E-8098 | -
_RXN1G_290_Mega | C86-trans-methoxy-mycolate-pks13 + CPD1G-69 <-> 6-O-trans-methoxy-mycolyl-beta-D-mannopyranosyl-1-phosphoheptaprenol + PKS13 | cytosol | - | G185E-8098 | -
_RXN1G_289_Mega | C85-cis-methoxy-mycolate-pks13 + CPD1G-69 <-> 6-O-cis-methoxy-mycolyl-beta-D-mannopyranosyl-1-phosphoheptaprenol + PKS13 | cytosol | - | G185E-8098 | -
_RXN1G_295_Mega | CPD1G-252 + 2-carboxyhexacosanoyl-CoA + PKS13 <-> 3-oxo-C86-trans-methoxy-mycolate-pks13 + CO2 + CoA + AMP | cytosol | - | - | -
_RXN1G_297_Mega | CPD1G-408 + 2-carboxyhexacosanoyl-CoA + PKS13 <-> 3-oxo-C87-trans-keto-mycolate-pks13 + CO2 + CoA + AMP | cytosol | - | - | -
_RXN1G_98_Mega | CPD1G-204 + 2-carboxyhexacosanoyl-CoA + PKS13 <-> 3-oxo-C85-cis-methoxy-mycolate-pks13 + CoA + AMP + CO2 | cytosol | - | - | -
_RXN1G_181_Mega | CPD1G-124 + 2-carboxyhexacosanoyl-CoA + PKS13 <-> 3-oxo-C78-alpha-mycolate-pks13 + AMP + CoA + CO2 | cytosol | - | - | -
_RXN1G_1436_Mega | 6-O-cis-methoxy-mycolyl-trehalose 6-phosphate + H2O -> CPD1G-1345 + Phosphate | cytosol | - | G185E-6208 or G185E-7677 | -
_RXN1G_1634_Mega | Mycobacterial-Arabinogalactans + CPD1G-1345 <-> arabinogalactan-cis-methoxy-mycolate + (Glc)2 | cytosol | - | G185E-8100 or G185E-6081 or G185E-4246 | -
_RXN1G_1637_Mega | Mycobacterial-Arabinogalactans + CPD1G-1354 <-> arabinogalactan-trans-keto-mycolate + (Glc)2 | cytosol | - | G185E-8100 or G185E-6081 or G185E-4246 | -
_RXN1G_1636_Mega | Mycobacterial-Arabinogalactans + CPD1G-1353 <-> arabinogalactan-cis-keto-mycolate + (Glc)2 | cytosol | - | G185E-8100 or G185E-6081 or G185E-4246 | -
_RXN1G_1635_Mega | Mycobacterial-Arabinogalactans + CPD1G-1346 <-> arabinogalactan-trans-methoxy-mycolate + (Glc)2 | cytosol | - | G185E-8100 or G185E-6081 or G185E-4246 | -
_RXN1G_1633_Mega | Mycobacterial-Arabinogalactans + CPD1G-1344 <-> CPD1G-1531 + (Glc)2 | cytosol | - | G185E-8100 or G185E-6081 or G185E-4246 | -
_RXN1G_1152_Mega | CPD1G-855 + (Glc)2 -> 2 CPD1G-1354 | cytosol | - | G185E-8100 or G185E-6081 or G185E-4246 | -
_RXN1G_1437_Mega | 6-O-trans-methoxy-mycolyl-trehalose 6-phosphate + H2O -> CPD1G-1346 + Phosphate | cytosol | - | G185E-6208 or G185E-7677 | -
_RXN1G_1438_Mega | 6-O-cis-keto-mycolyl-trehalose 6-phosphate + H2O -> CPD1G-1353 + Phosphate | cytosol | - | G185E-6208 or G185E-7677 | -
_RXN1G_1439_Mega | 6-O-trans-keto-mycolyl-trehalose 6-phosphate + H2O -> CPD1G-1354 + Phosphate | cytosol | - | G185E-6208 or G185E-7677 | -
_RXN1G_1435_Mega | 6'-O-mycolyltrehalose-6'phosphate + H2O -> CPD1G-1344 + Phosphate | cytosol | - | G185E-6208 or G185E-7677 | -
_RXN1G_874_Mega | 2 CPD1G-1344 -> 6-O-[(11E)-3-hydroxy-2-tetradecyloctadec-11-enoyl]-alpha-D-glucopyranosyl 6-O-[(11E)-3-hydroxy-2-tetradecyloctadec-11-enoyl]-alpha-D-glucopyranoside + (Glc)2 | cytosol | - | G185E-8100 or G185E-6081 or G185E-4246 | -
_RXN1G_3667_Mega | a trans-delta20-39-oxo-40-methyl-C60:1-[acp] <-> a trans-keto-C61-meroacyl-[acp] | cytosol | - | G185E-4635 | -
_RXN1G_679_Mega | a trans-delta2-cis,cis-delta21,39-C58:3-[acp] + NADH + PROTON cy <-> a cis,cis-delta21,39-C58:2-[acp] + NAD+ | cytosol | - | G185E-5668 | -
_RXN1G_617_Mega | a cis,cis-delta21,39-3-oxo-C58:2-[acp] + NADPH + PROTON cy <-> a cis,cis-delta-21,39-3-hydroxy-C58:2-[acyl-carrier-protein] + NADP+ | cytosol | - | G185E-5667 | -
_RXN1G_648_Mega | a cis,cis-delta-21,39-3-hydroxy-C58:2-[acyl-carrier-protein] <-> a trans-delta2-cis,cis-delta21,39-C58:3-[acp] + H2O | cytosol | - | G185E-4779 or G185E-4778 | -
_RXN1G_471_Mega | a trans-delta2-cis,cis-delta19,37-C56:3-[acp] + NADH + PROTON cy <-> a cis,cis-delta19-37-C56:2-[acp] + NAD+ | cytosol | - | G185E-5668 | -
_RXN1G_409_Mega | a cis,cis-delta19,37-3-oxo-C56:2-[acp] + NADPH + PROTON cy <-> a cis,cis-delta 19,37-3-hydroxy-C56:2-[acyl-carrier-protein] + NADP+ | cytosol | - | G185E-5667 | -
_RXN1G_440_Mega | a cis,cis-delta 19,37-3-hydroxy-C56:2-[acyl-carrier-protein] <-> a trans-delta2-cis,cis-delta19,37-C56:3-[acp] + H2O | cytosol | - | G185E-4779 or G185E-4778 | -
_RXN1G_276_Mega | a trans-delta2-cis,cis-delta17,35-C54:3-[acp] + NADH + PROTON cy <-> a cis,cis-delta17,35-C54:2-[acp] + NAD+ | cytosol | - | G185E-5668 | -
_RXN1G_184_Mega | a cis,cis-delta17,35-3-oxo-C54:2-[acp] + NADPH + PROTON cy <-> a cis,cis-delta 17,35-3-hydroxy-C54:2-[acyl-carrier-protein] + NADP+ | cytosol | - | G185E-5667 | -
_RXN1G_220_Mega | a cis,cis-delta 17,35-3-hydroxy-C54:2-[acyl-carrier-protein] <-> a trans-delta2-cis,cis-delta17,35-C54:3-[acp] + H2O | cytosol | - | G185E-4779 or G185E-4778 | -
_RXN1G_1325_Mega | a trans-delta2-cis,cis-delta15,33-C52:3-[acp] + NADH + PROTON cy <-> a cis,cis-delta15,33-C52:2-[acp] + NAD+ | cytosol | - | G185E-5668 | -
_RXN1G_1247_Mega | a cis,cis-delta15,33-3-oxo-C52:2-[acp] + NADPH + PROTON cy <-> a cis,cis-delta 15,33-3-hydroxy-C52:2-[acyl-carrier-protein] + NADP+ | cytosol | - | G185E-5667 | -
_RXN1G_1278_Mega | a cis,cis-delta 15,33-3-hydroxy-C52:2-[acyl-carrier-protein] <-> a trans-delta2-cis,cis-delta15,33-C52:3-[acp] + H2O | cytosol | - | G185E-4779 or G185E-4778 | -
_RXN1G_1117_Mega | a trans-delta2-cis,cis-delta13,31-C50:3-[acp] + NADH + PROTON cy <-> a cis,cis-delta13,31-C50:2-[acp] + NAD+ | cytosol | - | G185E-5668 | -
_RXN1G_1050_Mega | a cis,cis-delta13,31-3-oxo-C50:2-[acp] + NADPH + PROTON cy <-> a cis,cis-delta 13,31-3-hydroxy C50:2-[acyl-carrier-protein] + NADP+ | cytosol | - | G185E-5667 | -
_RXN1G_1081_Mega | a cis,cis-delta 13,31-3-hydroxy C50:2-[acyl-carrier-protein] <-> a trans-delta2-cis,cis-delta13,31-C50:3-[acp] + H2O | cytosol | - | G185E-4779 or G185E-4778 | -
_RXN1G_915_Mega | a trans-delta2-cis,cis-delta11,29-C48:3-[acp] + NADH + PROTON cy <-> a cis,cis-delta11,29-C48:2-[acp] + NAD+ | cytosol | - | G185E-5668 | -
_RXN1G_853_Mega | a cis,cis-delta11,29-3-oxo-C48:2-[acp] + NADPH + PROTON cy <-> a cis,cis-delta 11,29-3-hydroxy C48:2-[acyl-carrier-protein] + NADP+ | cytosol | - | G185E-5667 | -
_RXN1G_884_Mega | a cis,cis-delta 11,29-3-hydroxy C48:2-[acyl-carrier-protein] <-> a trans-delta2-cis,cis-delta11,29-C48:3-[acp] + H2O | cytosol | - | G185E-4779 or G185E-4778 | -
_RXN1G_686_Mega | a trans-delta2-cis,cis-delta9,27-C46:3-[acp] + NADH + PROTON cy <-> a cis,cis-delta9,27-C46:2-[acp] + NAD+ | cytosol | - | G185E-5668 | -
_RXN1G_613_Mega | a cis,cis-delta9,27-3-oxo-C46:2-[acp] + NADPH + PROTON cy <-> a cis,cis-delta9,27-3-hydroxyC46:2-[acp] + NADP+ | cytosol | - | G185E-5667 | -
_RXN1G_645_Mega | a cis,cis-delta9,27-3-hydroxyC46:2-[acp] <-> a trans-delta2-cis,cis-delta9,27-C46:3-[acp] + H2O | cytosol | - | G185E-4779 or G185E-4778 | -
_RXN1G_468_Mega | a trans-delta2-cis,cis-delta7,25-C44:3-[acp] + NADH + PROTON cy <-> a cis,cis-delta7,25-C44:2-[acp] + NAD+ | cytosol | - | G185E-5668 | -
_RXN1G_384_Mega | a cis,cis-delta7,25-3-oxo-C44:2-[acp] + NADPH + PROTON cy <-> a cis,cis-delta7,25-3-hydroxyC44:2-[acp] + NADP+ | cytosol | - | G185E-5667 | -
_RXN1G_425_Mega | a cis,cis-delta7,25-3-hydroxyC44:2-[acp] <-> a trans-delta2-cis,cis-delta7,25-C44:3-[acp] + H2O | cytosol | - | G185E-4778 or G185E-4777 | -
_RXN1G_248_Mega | a trans-delta2-cis,cis-delta5,23-C42:3-[acp] + NADH + PROTON cy <-> a cis,cis-delta5,23-C42:2-[acp] + NAD+ | cytosol | - | G185E-5668 | -
_RXN1G_182_Mega | a cis,cis-delta5,23-3-oxo-C42:2-[acp] + NADPH + PROTON cy <-> a cis,cis-delta5,23-3-hydroxyC42:2-[acp] + NADP+ | cytosol | - | G185E-5667 | -
_RXN1G_214_Mega | a cis,cis-delta5,23-3-hydroxyC42:2-[acp] <-> a trans-delta2-cis,cis-delta5,23-C42:3-[acp] + H2O | cytosol | - | G185E-4778 or G185E-4777 | -
_RXN1G_1057_Mega | a trans-delta2-cis,cis-delta19,31-C50:3-[acp] + NADH + PROTON cy <-> a cis,cis-delta19,31-C50:2-[acp] + NAD+ | cytosol | - | G185E-5668 | -
_RXN1G_951_Mega | a cis,cis-delta19,31-3-oxo-C50:2-[acp] + NADPH + PROTON cy <-> a cis,cis-delta19,31-3-hydroxyC50:2-[acp] + NADP+ | cytosol | - | G185E-5667 | -
_RXN1G_1004_Mega | a cis,cis-delta19,31-3-hydroxyC50:2-[acp] <-> a trans-delta2-cis,cis-delta19,31-C50:3-[acp] + H2O | cytosol | - | G185E-4779 or G185E-4778 | -
_RXN1G_820_Mega | a trans-delta2-cis,cis-delta17,29-C48:3-[acp] + NADH + PROTON cy <-> a cis,cis-delta17,29-C48:2-[acp] + NAD+ | cytosol | - | G185E-5668 | -
_RXN1G_717_Mega | a cis,cis-delta17,29-3-oxo-C48:2-[acp] + NADPH + PROTON cy <-> a cis,cis-delta 17,29-3-hydroxy C48:2-[acyl-carrier-protein] + NADP+ | cytosol | - | G185E-5667 | -
_RXN1G_760_Mega | a cis,cis-delta 17,29-3-hydroxy C48:2-[acyl-carrier-protein] <-> a trans-delta2-cis,cis-delta17,29-C48:3-[acp] + H2O | cytosol | - | G185E-4779 or G185E-4778 | -
_RXN1G_607_Mega | a trans-delta2-cis,cis-delta15,27-C46:3-[acp] + NADH + PROTON cy <-> a cis,cis-delta15,27-C46:2-[acp] + NAD+ | cytosol | - | G185E-5668 | -
_RXN1G_481_Mega | a cis,cis-delta15,27-3-oxo-C46:2-[acp] + NADPH + PROTON cy <-> a cis,cis-delta15,27-3-hydroxyC46:2-[acp] + NADP+ | cytosol | - | G185E-5667 | -
_RXN1G_554_Mega | a cis,cis-delta15,27-3-hydroxyC46:2-[acp] <-> a trans-delta2-cis,cis-delta15,27-C46:3-[acp] + H2O | cytosol | - | G185E-4779 or G185E-4778 | -
_RXN1G_337_Mega | a trans-delta2-cis,cis-delta13,25-C44:3-[acp] + NADH + PROTON cy <-> a cis,cis-delta13,25-C44:2-[acp] + NAD+ | cytosol | - | G185E-5668 | -
_RXN1G_203_Mega | a cis,cis-delta13,25-3-oxo-C44:2-[acp] + NADPH + PROTON cy <-> a cis,cis 13,25-3-hydroxy C44:2-[acyl-carrier-protein] + NADP+ | cytosol | - | G185E-5667 | -
_RXN1G_294_Mega | a cis,cis 13,25-3-hydroxy C44:2-[acyl-carrier-protein] <-> a trans-delta2-cis,cis-delta13,25-C44:3-[acp] + H2O | cytosol | - | G185E-4778 or G185E-4777 | -
_RXN1G_196_Mega | a trans-delta2-cis,cis-delta11,23-C42:3-[acp] + NADH + PROTON cy <-> a cis,cis-delta11,23-C42:2-[acp] + NAD+ | cytosol | - | G185E-5668 | -
_RXN1G_637_Mega | a cis,cis-delta11,23-3-oxo-C42:2-[acp] + NADPH + PROTON cy <-> a cis,cis-delta 11,23-3-hydroxy C42:2-[acyl-carrier-protein] + NADP+ | cytosol | - | G185E-5667 | -
_RXN1G_127_Mega | a cis,cis-delta 11,23-3-hydroxy C42:2-[acyl-carrier-protein] <-> a trans-delta2-cis,cis-delta11,23-C42:3-[acp] + H2O | cytosol | - | G185E-4778 or G185E-4777 | -
_RXN1G_509_Mega | a trans-delta2-cis,cis-9,21-C40:3-[acp] + NADH + PROTON cy <-> a cis,cis-delta9,21-C40:2-[acp] + NAD+ | cytosol | - | G185E-5668 | -
_RXN1G_252_Mega | a cis,cis-delta9,21-3-oxo-C40:2-[acp] + NADPH + PROTON cy <-> a cis,cis-delta 9,21-3-hydroxy C40:2-[acyl-carrier-protein] + NADP+ | cytosol | - | G185E-5667 | -
_RXN1G_309_Mega | a cis,cis-delta 9,21-3-hydroxy C40:2-[acyl-carrier-protein] <-> a trans-delta2-cis,cis-9,21-C40:3-[acp] + H2O | cytosol | - | G185E-4778 or G185E-4777 | -
_RXN1G_339_Mega | a trans-delta2-cis-cis-delta7-19-C38:3-[acp] + NADH + PROTON cy <-> a cis,cis-delta7,19-C38:2-[acp] + NAD+ | cytosol | - | G185E-5668 | -
_RXN1G_262_Mega | a cis,cis-delta7,19-3-oxo-C38:2-[acp] + NADPH + PROTON cy <-> a cis,cis-delta7,19-3-hydroxyC38:2-[acp] + NADP+ | cytosol | - | G185E-5667 | -
_RXN1G_308_Mega | a cis,cis-delta7,19-3-hydroxyC38:2-[acp] <-> a trans-delta2-cis-cis-delta7-19-C38:3-[acp] + H2O | cytosol | - | G185E-4778 or G185E-4777 | -
_RXN1G_193_Mega | a trans-delta2-cis,cis-5,17-C36:3-[acp] + NADH + PROTON cy <-> a cis,cis-delta5,17-C36:2-[acp] + NAD+ | cytosol | - | G185E-5668 | -
_RXN1G_408_Mega | a cis,cis-delta5,17-3-oxo-C36:2-[acp] + NADPH + PROTON cy <-> a cis,cis-delta5,17-3-hydroxyC36:2[acp] + NADP+ | cytosol | - | G185E-5667 | -
_RXN1G_464_Mega | a cis,cis-delta5,17-3-hydroxyC36:2[acp] <-> a trans-delta2-cis,cis-5,17-C36:3-[acp] + H2O | cytosol | - | G185E-4778 or G185E-4777 | -
_RXN1G_287_Mega | a cis-delta21-3-oxo-C40:1-[acp] + NADPH + PROTON cy <-> a cis-delta21-3-hydroxyC40:1-[acp] + NADP+ | cytosol | - | G185E-5667 | -
_RXN1G_355_Mega | a cis-delta21-3-hydroxyC40:1-[acp] <-> a trans-delta2-cis-delta21-C40:2-[acp] + H2O | cytosol | - | G185E-4778 or G185E-4777 | -
_RXN1G_53_Mega | a trans-delta2-cis-delta21-C40:2-[acp] <-> a cis,cis-delta3,21-C40:2-[acp] | cytosol | - | G185E-5309 or G185E-5308 | -
_RXN1G_1130_Mega | a trans-delta2-cis-delta19-C38:2-[acp] + NADH + PROTON cy <-> a cis-delta19-C38:1-[acp] + NAD+ | cytosol | - | G185E-5668 | -
_RXN1G_1053_Mega | a cis-delta19-3-oxo-C38:1-[acp] + NADPH + PROTON cy <-> a cis-delta19-3-hydroxyC38:1-[acp] + NADP+ | cytosol | - | G185E-5667 | -
_RXN1G_1084_Mega | a cis-delta19-3-hydroxyC38:1-[acp] <-> a trans-delta2-cis-delta19-C38:2-[acp] + H2O | cytosol | - | G185E-4778 or G185E-4777 | -
_RXN1G_962_Mega | a trans-delta2-cis-delta17-C36:2-[acp] + NADH + PROTON cy -> a cis-delta17-C36:1-[acp] + NAD+ | cytosol | - | G185E-5668 | -
_RXN1G_881_Mega | a cis-delta17-3-oxo-C36:1-[acp] + NADPH + PROTON cy <-> a cis-delta17-3-hydroxyC36:1-[acp] + NADP+ | cytosol | - | G185E-5667 | -
_RXN1G_912_Mega | a cis-delta17-3-hydroxyC36:1-[acp] <-> a trans-delta2-cis-delta17-C36:2-[acp] + H2O | cytosol | - | G185E-4778 or G185E-4777 | -
_RXN1G_396_Mega | a trans-delta2-cis-delta15-C34:2-[acp] + NADH + PROTON cy <-> a cis-delta15-C34:1-[acp] + NAD+ | cytosol | - | G185E-5668 | -
_RXN1G_358_Mega | a cis-delta15-3-oxo-C34:1-[acp] + NADPH + PROTON cy <-> a cis-delta15-3-hydroxyC34:1-[acp] + NADP+ | cytosol | - | G185E-5667 | -
_RXN1G_377_Mega | a cis-delta15-3-hydroxyC34:1-[acp] <-> a trans-delta2-cis-delta15-C34:2-[acp] + H2O | cytosol | - | G185E-4778 or G185E-4777 | -
_RXN1G_674_Mega | a trans-delta2-cis-delta15-C34:2-[acp] <-> a cis,cis-delta3,15-C34:2-[acp] | cytosol | - | G185E-5308 or G185E-5309 | -
_RXN1G_299_Mega | a trans-delta2-cis-delta13-C32:2-[acp] + NADH + PROTON cy <-> a cis-delta13-C32:1-[acp] + NAD+ | cytosol | - | G185E-5668 | -
_RXN1G_260_Mega | a cis-delta13-3-oxo-C32:1-[acp] + NADPH + PROTON cy <-> a cis-delta13-3-hydroxyC32:1-[acp] + NADP+ | cytosol | - | G185E-5667 | -
_RXN1G_279_Mega | a cis-delta13-3-hydroxyC32:1-[acp] <-> a trans-delta2-cis-delta13-C32:2-[acp] + H2O | cytosol | - | G185E-4778 or G185E-4777 | -
_RXN1G_210_Mega | a trans-delta2-cis-delta11-C30:2-[acp] + NADH + PROTON cy <-> a cis-delta11-C30:1-[acp] + NAD+ | cytosol | - | G185E-5668 | -
_RXN1G_163_Mega | a cis-delta11-3-oxo-C30:1-[acp] + NADPH + PROTON cy <-> a cis-delta11-3-hydroxyC30:1-[acp] + NADP+ | cytosol | - | G185E-5667 | -
_RXN1G_188_Mega | a cis-delta11-3-hydroxyC30:1-[acp] <-> a trans-delta2-cis-delta11-C30:2-[acp] + H2O | cytosol | - | G185E-4778 or G185E-4777 | -
_CTPSYN_RXN_Mega | ATP + UTP + L-Glutamine + H2O <-> 2 PROTON cy + ADP + Phosphate + CTP + L-Glutamate | cytosol | - | EG10810 or BSU37150 or HS00585 or HS10382 | -
_RXN_12195_Mega | H2O + CTP -> PROTON cy + Phosphate + CDP | cytosol | - | HS06064 or G-15527 | -
_CDPREDUCT_RXN_Mega | CDP + Reduced thioredoxin -> DCDP + Oxidized thioredoxin + H2O | cytosol | - | G-12120 or G-12124 or G-12125 or HS10398 or HS09541 or AT3G23580 or AT2G21790 or YER070W or YGR180C or YJL026W or EG10661 or EG10660 | -
_1848_RXN_Mega | 3'-Phosphoadenylyl sulfate + Reduced thioredoxin <-> Adenosine 3',5'-bisphosphate + Oxidized thioredoxin + 2 PROTON cy + Sulfite | cytosol | - | YPR167C or EG10189 | -
_325_BISPHOSPHATE_NUCLEOTIDASE_RXN_Mega | Adenosine 3',5'-bisphosphate + H2O -> Phosphate + AMP | cytosol | - | EG10043 | -
_THIOREDOXIN_REDUCT_NADPH_RXN_Mega | Oxidized thioredoxin + NADPH + PROTON cy -> Reduced thioredoxin + NADP+ | cytosol | - | G-195 or G-11627 or EG11032 | -
_UDPREDUCT_RXN_Mega | UDP + Reduced thioredoxin -> DUDP + Oxidized thioredoxin + H2O | cytosol | - | HS10398 or HS09541 or AT3G23580 or AT2G21790 or YER070W or YGR180C or YJL026W or EG10661 or EG10660 | -
_ADPREDUCT_RXN_Mega | ADP + Reduced thioredoxin -> DADP + Oxidized thioredoxin + H2O | cytosol | - | HS10398 or HS09541 or AT3G23580 or AT2G21790 or YER070W or YGR180C or YJL026W or EG10661 or EG10660 | -
_RXN0_747_Mega | ADP + Reduced-NrdH-Proteins <-> DADP + Oxidized-NrdH-Proteins + H2O | cytosol | - | G-10550 or G-10551 or EG12381 or EG20257 | -
_RXN0_748_Mega | GDP + Reduced-NrdH-Proteins <-> DGDP + Oxidized-NrdH-Proteins + H2O | cytosol | - | G-10550 or G-10551 or EG12381 or EG20257 | -
_GDPREDUCT_RXN_Mega | GDP + Reduced thioredoxin -> DGDP + Oxidized thioredoxin + H2O | cytosol | - | HS10398 or HS09541 or AT3G23580 or AT2G21790 or YER070W or YGR180C or YJL026W or EG10661 or EG10660 | -
_RXN1G_285_Mega | a trans-delta2-cis-delta9-C28:2-[acp] + NADH + PROTON cy <-> a cis-delta9-C28:1-[acp] + NAD+ | cytosol | - | G185E-5668 | -
_RXN1G_240_Mega | a cis-delta9-3-oxo-C28:1-[acp] + NADPH + PROTON cy <-> a cis-delta9-3-hydroxyC28:1-[acp] + NADP+ | cytosol | - | G185E-5667 | -
_RXN1G_266_Mega | a cis-delta9-3-hydroxyC28:1-[acp] <-> a trans-delta2-cis-delta9-C28:2-[acp] + H2O | cytosol | - | G185E-4778 or G185E-4777 | -
_RXN1G_37_Mega | a trans-delta2-cis-delta7-C26:2-[acp] + NADH + PROTON cy <-> a cis-delta7-C26:1-[acp] + NAD+ | cytosol | - | G185E-5668 | -
_RXN1G_364_Mega | a cis-delta7-3-oxo-C26:1-[acp] + NADPH + PROTON cy <-> a cis-delta7-3-hydroxyC26:1-[acp] + NADP+ | cytosol | - | G185E-5667 | -
_RXN1G_420_Mega | a cis-delta7-3-hydroxyC26:1-[acp] <-> a trans-delta2-cis-delta7-C26:2-[acp] + H2O | cytosol | - | G185E-4778 or G185E-4777 | -
_RXN1G_171_Mega | a trans-delta2-cis-delta5-C24:2-[acp] + NADH + PROTON cy <-> a cis-delta5-C24:1-[acp] + NAD+ | cytosol | - | G185E-5668 | -
_RXN1G_72_Mega | a cis-delta5-3-oxo-C24:1-[acp] + NADPH + PROTON cy <-> a cis-delta5-3-hydroxyC24:1-[acp] + NADP+ | cytosol | - | G185E-5667 | -
_RXN1G_27_Mega | a cis-delta5-3-hydroxyC24:1-[acp] <-> a trans-delta2-cis-delta5-C24:2-[acp] + H2O | cytosol | - | G185E-4778 or G185E-4777 | -
_RXN1G_526_Mega | a trans-tetracos-2-enoyl-[acp] + NADH + PROTON cy <-> Lignoceroyl-ACPs + NAD+ | cytosol | - | G185E-6762 | -
_RXN1G_508_Mega | 3-oxo-lignoceroyl-ACPs + NADPH + PROTON cy <-> R-3-hydroxylignoceroyl-ACPs + NADP+ | cytosol | - | G185E-6762 | -
_RXN1G_517_Mega | R-3-hydroxylignoceroyl-ACPs <-> a trans-tetracos-2-enoyl-[acp] + H2O | cytosol | - | G185E-6762 | -
_RXN1G_499_Mega | Behenoyl-ACPs + Malonyl-CoA + PROTON cy <-> 3-oxo-lignoceroyl-ACPs + CO2 + CoA | cytosol | - | G185E-6762 | -
_RXN1G_488_Mega | a trans-docos-2-enoyl-[acp] + NADH + PROTON cy <-> Behenoyl-ACPs + NAD+ | cytosol | - | G185E-6762 | -
_NICONUCADENYLYLTRAN_RXN_Mega | Nicotinate D-ribonucleotide + ATP + PROTON cy <-> Deamino-NAD+ + Diphosphate | cytosol | - | YGR010W or YLR328W or HS10701 or HS08173 or HS08953 or G6350 | -
_NAD_SYNTH_NH3_RXN_Mega | Ammonia + ATP + Deamino-NAD+ -> PROTON cy + AMP + Diphosphate + NAD+ | cytosol | - | EG10663 | -
_RIBOFLAVINSYNDEAM_RXN_Mega | PROTON cy + H2O + 2,5-Diamino-6-(ribosylamino)-4-(3H)-pyrimidinone 5'-phosphate <-> 5-Amino-6-(5'-phosphoribosylamino)uracil + Ammonia | cytosol | - | AT4G20960 or G-58287 or EG11321 | -
_RIBOFLAVINSYNREDUC_RXN_Mega | 5-Amino-6-(5'-phosphoribosylamino)uracil + NADPH + PROTON cy <-> 5-Amino-6-(5'-phosphoribitylamino)uracil + NADP+ | cytosol | - | G-15493 or G-58287 or EG11321 | -
_RIBOPHOSPHAT_RXN_Mega | 5-Amino-6-(5'-phosphoribitylamino)uracil + H2O -> 4-(1-D-Ribitylamino)-5-aminouracil + Phosphate | cytosol | - | BSU04040 or G6442 or EG11202 | -
_27739_RXN_Mega | PROTON cy + Glycerol 3-phosphate + CTP <-> CDPglycerol + Diphosphate | cytosol | - | BSU35740 or G-44668 or G-44685 | -
_RXN_19338_Mega | 2 [corrinoid adenosyltranferase]-cob(II)inamide + FADH2 <-> 2 [corrinoid adenosyltranferase]-cob(I)inamide + FAD + 2 PROTON cy | cytosol | - | G-10061 or G-11346 | -
_RXN_19343_Mega | 2 ATP + 2 [corrinoid adenosyltranferase]-cob(I)inamide -> 2 5'-deoxy-5'-adenosylcobinamide + 2 a + 2 Inorganic triphosphate | cytosol | - | G-10061 or G-11346 | -
_R346_RXN_Mega | 5'-deoxy-5'-adenosylcobinamide + H2O -> (2R)-(-)-2-hydroxypropylamine + Adenosyl-cobyric acid | cytosol | - | G-11339 or G-11342 | -
_63110_RXN_Mega | (2R)-(-)-2-hydroxypropylamine + Adenosyl-cobyric acid + ATP -> PROTON cy + ADP + Phosphate + 5'-deoxy-5'-adenosylcobinamide | cytosol | - | - | -
_PREPHENATEDEHYDRAT_RXN_Mega | PROTON cy + Prephenate -> 2-oxo-3-phenylpropanoate + H2O + CO2 | cytosol | - | G-287 or G-14927 or EG10707 | -
_231180_RXN_Mega | Acetyl-CoA + Malonyl-[acyl-carrier protein] + PROTON cy <-> an acetoacetyl-[acp] + CoA + CO2 | cytosol | - | G-8322 or G185E-6762 or G-15300 or EG10277 | -
_RXN_9514_Mega | an acetoacetyl-[acp] + NADPH + PROTON cy <-> (R)-3-Hydroxybutanoyl-[acyl-carrier protein] + NADP+ | cytosol | - | AT1G24360 or G185E-6762 or HS03575 or HS07256 or EG11318 | -
_4_2_1_58_RXN_Mega | (R)-3-Hydroxybutanoyl-[acyl-carrier protein] <-> H2O + trans-but-2-enoyl-[acp] | cytosol | - | G185E-6762 or G66-33210 or EG11284 | -
_RXN_9657_Mega | trans-but-2-enoyl-[acp] + NADH + PROTON cy <-> Butyryl-ACP (n-C4:0ACP) + NAD+ | cytosol | - | G-10792 or G185E-6762 or G-15301 or G-15302 or EG11528 | -
_NANK_RXN_Mega | 2-acetamido-2-deoxy-beta-D-mannopyranose + ATP <-> PROTON cy + N-Acetyl-D-mannosamine 6-phosphate + ADP | cytosol | - | G-9984 or G-11076 or G7676 | -
_NANE_RXN_Mega | N-Acetyl-D-mannosamine 6-phosphate <-> N-Acetyl-D-glucosamine 6-phosphate | cytosol | - | G-43727 | -
_ASPDECARBOX_RXN_Mega | PROTON cy + 1-deoxy-1-(N6-lysino)-D-fructose -> Beta-Alanine + CO2 | cytosol | - | G-9457 or EG11747 | -
_SAMDECARB_RXN_Mega | (S)-S-adenosyl-L-methionine + PROTON cy -> CO2 + S-Adenosylmethioninamine | cytosol | - | G-8991 or HS04667 or YOL052C or EG10962 | -
_SPERMIDINESYN_RXN_Mega | Putrescine + S-Adenosylmethioninamine <-> PROTON cy + Spermidine + 5-Methylthioadenosine | cytosol | - | G-275 or HS04027 or YPR069C or EG10963 | -
_RXN0_5217_Mega | 1,5-Diaminopentane + S-Adenosylmethioninamine <-> PROTON cy + N-3-aminopropyl-1,5-diaminopentane + 5-Methylthioadenosine | cytosol | - | EG10963 | -
_ORNDECARBOX_RXN_Mega | PROTON cy + Ornithine -> CO2 + Putrescine | cytosol | - | G-19 or HS03935 or G-11436 or G-11437 or G-11438 or YKL184W or EG10964 or EG10961 | -
_N_CARBAMOYLPUTRESCINE_AMIDASE_RXN_Mega | 2 PROTON cy + N-Carbamoylputrescine + H2O -> Putrescine + CO2 + Ammonia | cytosol | - | G-1261 or G-37 or G-15133 | -
_ARGDECARBOX_RXN_Mega | PROTON cy + L-Arginine -> CO2 + Agmatine | cytosol | - | G-273 or G-7 or G-11428 or G-11429 or G-11430 or G-11431 or G-11432 or G-14582 or G-15131 or HS06971 or EG11501 or EG10959 | -
_AGMATINE_DEIMINASE_RXN_Mega | H2O + Agmatine -> Ammonia + N-Carbamoylputrescine | cytosol | - | G-1821 or G-29 or G-15132 | -
_AGMATIN_RXN_Mega | H2O + Agmatine -> Urea + Putrescine | cytosol | - | G-274 or HS04051 or EG10960 | -
_PRPPSYN_RXN_Mega | D-Ribose 5-phosphate + ATP <-> PROTON cy + 5-Phospho-alpha-D-ribose 1-diphosphate + AMP | cytosol | - | G-157 or HS07410 or HS02317 or HS11931 or EG10774 | -
_HOMOSERDEHYDROG_RXN_Mega | L-Aspartate 4-semialdehyde + NADH + PROTON cy <-> L-Homoserine + NAD+ | cytosol | - | EG10590 or EG10998 | -
_HOMOSERINE_O_ACETYLTRANSFERASE_RXN_Mega | L-Homoserine + Acetyl-CoA <-> O Acetyl L homoserine + CoA | cytosol | - | YNL277W or G-7084 or G-7144 or G-15490 | -
_ACETYLHOMOSER_CYS_RXN_Mega | O Acetyl L homoserine + Hydrogen sulfide -> PROTON cy + L-Homocysteine + Acetate | cytosol | - | YLR303W or G-7085 or G18NG-10215 | -
_GLUTAMATE_DEHYDROGENASE_NADP__RXN_Mega | NADH + 2-Oxoglutarate + Ammonia + PROTON cy -> NAD+ + H2O + L-Glutamate | cytosol | - | G-205 or HS07548 or HS00018 or G-11934 | -
_RXN_8954_Mega | GDP-4-dehydro-6-deoxy-D-mannose + L-Glutamate -> 2-GDP-(2S,3S,6R)-3-hydroxy-5-amino-6-methyl-3,6-dihydro-2H-pyran + 2-Oxoglutarate + H2O + PROTON cy | cytosol | - | G-10352 | -
_ORNITHINE_GLU_AMINOTRANSFERASE_RXN_Mega | Ornithine + 2-Oxoglutarate <-> L-Glutamate + L-Glutamate 5-semialdehyde | cytosol | - | G-277 or G-5882 or HS00832 or YLR438W or G-8985 or G-14643 or AT5G46180 | -
_RXN_11103_Mega | ATP + L-Glutamate + 5,6,7,8-tetrahydromethanopterin -> PROTON cy + Tetrahydrosarcinapterin + ADP + Phosphate | cytosol | - | G-11705 | -
_RXN0_1461_Mega | Coproporphyrinogen III + O2 + 2 PROTON cy -> 2 CO2 + Protoporphyrinogen IX + 2 H2O | cytosol | - | G-9034 or AT1G03475 or G-9144 or HS01369 or EG12189 | -
_PROTOPORGENOXI_RXN_Mega | 3 O2 + Protoporphyrinogen IX -> 3 Hydrogen peroxide + Protoporphyrin | cytosol | - | AT4G01690 or G-9139 or HS07011 or G-15222 or EG11485 | -
_PROTOHEMEFERROCHELAT_RXN_Mega | Protoporphyrin + Fe2+ -> Protoheme + 2 PROTON cy | cytosol | - | G-9035 or G-14831 or HS00891 or G7266 or EG11735 or EG10431 | -
_RXN_15264_Mega | (S)-S-adenosyl-L-methionine + 3-[(1-carboxylatovinyl)oxy]benzoate + H2O <-> 3-{3-[(2R,3S,4R,5R)-5-(6-amino-9H-purin-9-yl)-3,4-dihydroxytetrahydrofuran-2-yl]propanoyl}benzoic acid + L-Methionine + Bicarbonate + PROTON cy | cytosol | - | G-17947 | -
_RXN_14910_Mega | 3-{3-[(2R,3S,4R,5R)-5-(6-amino-9H-purin-9-yl)-3,4-dihydroxytetrahydrofuran-2-yl]propanoyl}benzoic acid + H2O + PROTON cy -> Futalosine + Ammonia | cytosol | - | G-17733 | -
_RXN_9780_Mega | Futalosine + H2O -> De-hypoxanthine futalosine + Hypoxanthine | cytosol | - | G-10895 | -
_RXN_7682_Mega | Hypoxanthine + NAD+ + H2O -> Xanthine + NADH + PROTON cy | cytosol | - | AT4G34890 or G-11600 or HS08270 or G7487 or G7486 or G7485 | -
_RXN_10623_Mega | PROTON cy + All-trans-Octaprenyl diphosphate + 1,4-dihydroxy-6-naphthoate -> 2-Demethylmenaquinol 8 + Diphosphate + CO2 | cytosol | - | - | -
_ENZRXN_201_RXN_Mega | PROTON cy + Butanal + NADPH -> 1-Butanol + NADP+ | cytosol | - | G-12172 or AT1G54870 or AT3G04000 or AT2G24190 or AT2G37770 | -
_RXN_161_Mega | Butanal + NADH + PROTON cy -> 1-Butanol + NAD+ | cytosol | - | G-91 or G-92 or G-101 or G-12174 or G3O-32155 | -
_BUTANAL_DEHYDROGENASE_RXN_Mega | Butanoyl-CoA + NADH + PROTON cy <-> Butanal + CoA + NAD+ | cytosol | - | G-101 or G-12174 | -
_URIDINEKIN_RXN_Mega | Uridine + ATP <-> PROTON cy + UMP + ADP | cytosol | - | AT5G40870 or HS05429 or HS07003 or YNR012W or EG11701 | -
_CYTIDEAM2_RXN_Mega | PROTON cy + H2O + Cytidine -> Uridine + Ammonia | cytosol | - | AT2G19570 or HS08334 or YLR245C or BSU25300 or EG10137 | -
_URIDINE_NUCLEOSIDASE_RXN_Mega | Uridine + H2O -> D-Ribose + Uracil | cytosol | - | AT2G36310 or YDR400W or EG11082 or EG12030 or G6358 | -
_RIBOKIN_RXN_Mega | ATP + D-Ribose <-> D-Ribose 5-phosphate + ADP + PROTON cy | cytosol | - | AT1G17160 or EG10818 | -
_PHOSPHORIBOKINASE_RXN_Mega | D-Ribose 5-phosphate + ATP <-> ADP + 1,5-di-O-phosphonato-alpha-D-ribofuranose + PROTON cy | cytosol | - | - | -
_RXN_15217_Mega | PROTON cy + 2-GDP-(2S,3S,6R)-3-hydroxy-5-amino-6-methyl-3,6-dihydro-2H-pyran <-> 2-GDP-(2S,3S,6R)-3-hydroxy-5-imino-6-methyloxane | cytosol | - | - | -
_RXN_15218_Mega | 2-GDP-(2S,3S,6R)-3-hydroxy-5-imino-6-methyloxane + H2O <-> ACAXSHCRYZSKNE-FFJBUIDMSA-L + Ammonia | cytosol | - | - | -
_RXN_8955_Mega | ACAXSHCRYZSKNE-FFJBUIDMSA-L + NADH + PROTON cy <-> GDP-beta-L-colitose + NAD+ | cytosol | - | G-10353 | -
_FCLREDUCT_RXN_Mega | GDP-4-dehydro-beta-L-fucose + NADPH + PROTON cy <-> GDP-beta-L-fucose + NADP+ | cytosol | - | AT1G73250 or EG11788 | -
_ADDALT_RXN_Mega | PROTON cy + H2O + Deoxyadenosine -> Ammonia + Deoxyinosine | cytosol | - | HS02191 or EG10030 | -
_LYSDECARBOX_RXN_Mega | L-Lysine + PROTON cy -> 1,5-Diaminopentane + CO2 | cytosol | - | G-9554 or SCO2782 or G-11637 or G-11647 or G6094 or EG10131 | -
_ADENYLYLSULFKIN_RXN_Mega | Adenosine 5'-phosphosulfate + ATP <-> PROTON cy + 3'-Phosphoadenylyl sulfate + ADP | cytosol | - | YKL001C or AT2G14750 or AT4G39940 or HS07544 or HS06566 or EG10185 | -
_SULFATE_ADENYLYLTRANS_RXN_Mega | PROTON cy + Sulfate + ATP -> Adenosine 5'-phosphosulfate + Diphosphate | cytosol | - | YJR010W or AT3G22890 or AT4G14680 or AT5G43780 or AT1G19920 or G-9568 or G-9596 or G-12367 or G-12420 or G-12421 or HS07544 or HS06566 or G-18001 or G-18002 or EG10194 or EG10186 | -
_PYRROLINECARBREDUCT_RXN_Mega | (2S)-3,4-dihydro-2H-pyrrole-2-carboxylate + NADH + 2 PROTON cy -> L-Proline + NAD+ | cytosol | - | G-319 or G-80522 or HS06848 or YER023W or EG10769 | -
_PROLINE__TRNA_LIGASE_RXN_Mega | TRNA(Pro) + L-Proline + ATP <-> L-Prolyl-tRNA(Pro) + Diphosphate + AMP | cytosol | - | EG10770 | -
_PROLINE_RACEMASE_RXN_Mega | L-Proline -> (2R)-pyrrolidine-2-carboxylic acid | cytosol | - | G-9587 | -